One subsystem of Buchnera_aphidicola_str._APS_(Acyrthosiphon_pisum)_SEED_model (dengxiao01/model_contorl), a genome-scale metabolic model of Buchnera aphidicola str. APS (Acyrthosiphon pisum): 1 reaction.
The model file names no subsystems; reactions are grouped by the subsystem or pathway that their identifiers have in BiGG, VMH, KEGG or MetaCyc, so a group may be only a fragment of its pathway.

Boundary reactions, extracellular region, both ways: sulfate.

Subsystem: Transport, Endoplasmic Reticular